glycolysis III (from glucose) in an organism or community that the file does not name
Subsystem of output_orthofinder_from_CFT073 (PaulineGHG/aucomana), a genome-scale metabolic model of an organism or community that the file does not name. It holds 11 reactions and 16 genes.

1. Enolase
   2-phospho-D-glycerate <=> H2O + phosphoenolpyruvate  (cytosol)
   Genes: SF2794

2. Pyruvate kinase I
   H+ + phosphoenolpyruvate + ADP => pyruvate + ATP  (cytosol)
   Genes: (SF1705) or (SF1864)

3. Probable phosphoglycerate mutase 2
   2-phospho-D-glycerate <=> 3-phospho-D-glycerate  (cytosol)
   Genes: (SF3651) or (SF4427) or (SF0549)

4. Phosphoglycerate kinase
   3-phospho-D-glycerate + ATP <=> 3-phospho-D-glyceroyl phosphate + ADP  (cytosol)
   Genes: SF2911

5. Glyceraldehyde 3-phosphate dehydrogenase A
   D-glyceraldehyde 3-phosphate + phosphate + NAD+ <=> H+ + 3-phospho-D-glyceroyl phosphate + NADH  (cytosol)
   Genes: (SF1795) or (SF1444)

6. Probable phosphoglycerate mutase 2
   2-phospho-D-glycerate <=> 3-phospho-D-glycerate  (cytosol)
   Genes: (SF3651) or (SF4427) or (SF0549)

7. Glucokinase
   D-glucopyranose + ATP => D-glucopyranose 6-phosphate + ADP + H+  (cytosol)
   Genes: SF2454

8. Glucose-6-phosphate isomerase
   D-glucopyranose 6-phosphate <=> β-D-fructofuranose 6-phosphate  (cytosol)
   Genes: SF4180

9. 6-phosphofructokinase isozyme 2
   ATP + β-D-fructofuranose 6-phosphate => H+ + ADP + β-D-fructose 1,6-bisphosphate  (cytosol)
   Genes: (SF1507) or (SF3994)

10. Fructose-bisphosphate aldolase class II
   β-D-fructose 1,6-bisphosphate <=> glycerone phosphate + D-glyceraldehyde 3-phosphate  (cytosol)
   Genes: (SF2910) or (SF2159)

11. Triosephosphate isomerase
   D-glyceraldehyde 3-phosphate <=> glycerone phosphate  (cytosol)
   Genes: SF3997